Glycerolipid metabolism in Helicobacter pylori 83
Subsystem of 585538.3 (emmamglass/PATHGENN), a genome-scale metabolic model of Helicobacter pylori 83. It holds 3 reactions and 4 genes.
The model file names no subsystems; reactions are grouped by the subsystem or pathway that their identifiers have in BiGG, VMH, KEGG or MetaCyc, so a group may be only a fragment of its pathway.
Identifiers like rxy:Rxyl_0854 are KEGG genes, often of other species, which seem to stand in for this genome's matching genes.

1. Phosphatidylglycerol:Membrane-Derived-Oligosaccharide-D-Glucose Glycerophosphotransferase, EC 2.7.8.20
   Diglucosyl-diacylglycerol + Phosphatidylglycerol ⇌ Glycerophosphoglycoglycerolipid + 1,2-Diacyl-sn-glycerol  (cytosol)
   Genes: rxy:Rxyl_0854 or mhw:ACT01_07725

2. UDPglucose:1,2-diacylglycerol 3-D-glucosyltransferase, EC 2.4.1.157, 2.4.1.336
   UDP-glucose + 1,2-Diacyl-sn-glycerol ⇌ Glcbeta1->3acyl2Gro + UDP  (cytosol)
   Genes: mpz:Marpi_0366

3. ATP:1,2-diacylglycerol 3-phosphotransferase, EC 2.7.1.107
   ATP + 1,2-Diacyl-sn-glycerol ⇌ ADP + H+ + 1,2-diacyl-sn-glycerol 3-phosphate  (cytosol)
   Genes: hpx:HMPREF0462_0762